lane122s000537_shovill (franciscozorrilla/soil_auxo): Murein Recycling
Organism: an organism or community that the file does not name
26 reactions and 20 genes.
The model file names no subsystems; reactions are grouped by the subsystem or pathway that their identifiers have in BiGG, VMH, KEGG or MetaCyc, so a group may be only a fragment of its pathway.

reaction | equation | compartment | EC | gene rule | PMID
ALAALAD: D-alanine-D-alanine dipeptidase | D-Alanyl-D-alanine + H2O => 2 D-Alanine | cytosol | 3.4.13.22 | contig00001_740 | -
LALGP: L-alanyl-gamma-L-glutamate peptidase | L-alanine-L-glutamate + H2O => L-Alanine + L-Glutamate | cytosol | 3.4.13.18 | contig00003_551 | -
MDDEP1pp: Murein D,D-endopeptidase (murein4px4p) (periplasm) | H2O + Two disacharide linked murein units, tetrapeptide corsslinked tetrapeptide (A2pm->D-ala) (middle of chain) => Two linked disacharide tetrapeptide murein units (uncrosslinked, middle of chain) | periplasm | - | - | -
MLTGY1pp: Murein lytic transglycosylase (murein4p4p) (periplasm) | Two linked disacharide tetrapeptide murein units (uncrosslinked, middle of chain) => 2 N-Acetyl-D-glucosamine(anhydrous)N-Acetylmuramyl-tetrapeptide | periplasm | - | contig00003_206 or contig00005_326 | -
AGM4PApp: N-Acetyl-D-glucosamine(anhydrous)N-Acetylmuramyl-tetrapeptide amidase (periplasm) | N-Acetyl-D-glucosamine(anhydrous)N-Acetylmuramyl-tetrapeptide + H2O => L-alanine-D-glutamate-meso-2,6-diaminoheptanedioate-D-alanine + N-Acetyl-D-glucosamine(anhydrous)N-Acetylmuramic acid | periplasm | - | contig00002_30 or contig00006_223 | -
4PEPTabcpp: Tetrapeptide (LalaDgluMdapDala) transport via ABC system (periplasm) | L-alanine-D-glutamate-meso-2,6-diaminoheptanedioate-D-alanine [periplasm] + ATP [cytosol] + H2O [cytosol] => L-alanine-D-glutamate-meso-2,6-diaminoheptanedioate-D-alanine [cytosol] + ADP [cytosol] + H+ [cytosol] + Phosphate [cytosol] | several | - | (contig00002_62 and contig00002_63 and contig00003_229 and contig00007_128) or (contig00002_62 and contig00003_225 and contig00003_229 and contig00007_128) or (contig00002_62 and contig00002_63 and contig00003_229 and contig00003_47 and contig00007_128) | -
4PCP: Tetrapeptide L,D-carboxypeptidase | L-alanine-D-glutamate-meso-2,6-diaminoheptanedioate-D-alanine + H2O => L-alanine-D-glutamate-meso-2,6-diaminoheptanedioate + D-Alanine | cytosol | - | contig00001_721 or contig00001_74 | -
UM3PL: UDP-N-acetylmuramate:L-alanyl-gamma-D-glutamyl-meso-diaminopimelate ligase | L-alanine-D-glutamate-meso-2,6-diaminoheptanedioate + ATP + UDP-N-acetylmuramate => ADP + H+ + Phosphate + UDP-N-acetylmuramoyl-L-alanyl-D-gamma-glutamyl-meso-2,6-diaminopimelate | cytosol | - | - | -
AGM4Pt2pp: GlcNAc-anhMurNAc tetrapeptide transport in via proton symport (periplasm) | N-Acetyl-D-glucosamine(anhydrous)N-Acetylmuramyl-tetrapeptide [periplasm] + H+ [periplasm] => N-Acetyl-D-glucosamine(anhydrous)N-Acetylmuramyl-tetrapeptide [cytosol] + H+ [cytosol] | several | - | - | -
AGM4PA: N-Acetyl-D-glucosamine(anhydrous)N-Acetylmuramyl-tetrapeptide amidase | N-Acetyl-D-glucosamine(anhydrous)N-Acetylmuramyl-tetrapeptide + H2O => L-alanine-D-glutamate-meso-2,6-diaminoheptanedioate-D-alanine + N-Acetyl-D-glucosamine(anhydrous)N-Acetylmuramic acid | cytosol | - | contig00002_30 or contig00006_223 | -
AGMH: N-Acetyl-D-glucosamine(anhydrous)N-Acetylmuramyl beta -1,4-N-acetylglucosaminidase | N-Acetyl-D-glucosamine(anhydrous)N-Acetylmuramic acid + H2O => N-Acetyl-D-glucosamine + 1,6-anhydrous-N-Acetylmuramate | cytosol | - | contig00001_689 or contig00009_89 | -
ACGAMK: N-acetylglucosamine kinase | N-Acetyl-D-glucosamine + ATP => N-Acetyl-D-glucosamine 6-phosphate + ADP + H+ | cytosol | 2.7.1.59 | - | -
ANHMK: 1,6-anhydrous-N-Acetylmuramate kinase | 1,6-anhydrous-N-Acetylmuramate + ATP + H2O => N-acetylmuramate 6-phosphate + ADP + H+ | cytosol | - | contig00002_319 | -
AGM4PCP: N-Acetyl-D-glucosamine(anhydrous)N-Acetylmuramyl-tetrapeptide L,D-carboxypeptidase | N-Acetyl-D-glucosamine(anhydrous)N-Acetylmuramyl-tetrapeptide + H2O => D-Alanine + N-Acetyl-D-glucosamine(anhydrous)N-Acetylmuramyl-tripeptide | cytosol | - | contig00001_721 or contig00001_74 | -
AGM3PA: N-Acetyl-D-glucosamine(anhydrous)N-Acetylmuramyl-tripeptide amidase | N-Acetyl-D-glucosamine(anhydrous)N-Acetylmuramyl-tripeptide + H2O => L-alanine-D-glutamate-meso-2,6-diaminoheptanedioate + N-Acetyl-D-glucosamine(anhydrous)N-Acetylmuramic acid | cytosol | - | contig00002_30 or contig00006_223 | -
AGM3PH: N-Acetyl-D-glucosamine(anhydrous)N-Acetylmuramyl-tripeptide beta -1,4-N-acetylglucosaminidase | N-Acetyl-D-glucosamine(anhydrous)N-Acetylmuramyl-tripeptide + H2O => N-Acetyl-D-glucosamine + 1,6-anhydrous-N-Acetylmuramyl-tripeptide | cytosol | - | contig00001_689 or contig00009_89 | -
AM3PA: Anhydrous-N-Acetylmuramyl-tripeptide amidase | 1,6-anhydrous-N-Acetylmuramyl-tripeptide + H2O => L-alanine-D-glutamate-meso-2,6-diaminoheptanedioate + 1,6-anhydrous-N-Acetylmuramate | cytosol | - | contig00002_30 or contig00006_223 | -
AGM4PH: N-Acetyl-D-glucosamine(anhydrous)N-Acetylmuramyl-tetrapeptide beta -1,4-N-acetylglucosaminidase | N-Acetyl-D-glucosamine(anhydrous)N-Acetylmuramyl-tetrapeptide + H2O => N-Acetyl-D-glucosamine + 1,6-anhydrous-N-Acetylmuramyl-tetrapeptide | cytosol | - | contig00001_689 or contig00009_89 | -
AM4PA: Anhydrous-N-Acetylmuramyl-tetrapeptide amidase | 1,6-anhydrous-N-Acetylmuramyl-tetrapeptide + H2O => L-alanine-D-glutamate-meso-2,6-diaminoheptanedioate-D-alanine + 1,6-anhydrous-N-Acetylmuramate | cytosol | - | contig00002_30 or contig00006_223 | -
AM4PCP: Anhydrous-N-Acetylmuramyl-tetrapeptide L,D-carboxypeptidase | 1,6-anhydrous-N-Acetylmuramyl-tetrapeptide + H2O => D-Alanine + 1,6-anhydrous-N-Acetylmuramyl-tripeptide | cytosol | - | contig00001_721 or contig00001_74 | -
MLDEP1pp: Murein L,D-endopeptidase (murein3px3p) (periplasm) | H2O + Two disacharide linked murein units, tripeptide crosslinked tripeptide (A2pm->A2pm) (middle of chain) => Two linked disacharide tripeptide murein units (uncrosslinked, middle of chain) | periplasm | - | contig00002_486 or contig00002_498 or contig00006_222 | -
MLTGY3pp: Murein lytic transglycosylase (murein3p3p) (periplasm) | Two linked disacharide tripeptide murein units (uncrosslinked, middle of chain) => 2 N-Acetyl-D-glucosamine(anhydrous)N-Acetylmuramyl-tripeptide | periplasm | - | contig00003_206 or contig00005_326 | -
AGM3PApp: N-Acetyl-D-glucosamine(anhydrous)N-Acetylmuramyl-tripeptide amidase (periplasm) | N-Acetyl-D-glucosamine(anhydrous)N-Acetylmuramyl-tripeptide + H2O => L-alanine-D-glutamate-meso-2,6-diaminoheptanedioate + N-Acetyl-D-glucosamine(anhydrous)N-Acetylmuramic acid | periplasm | - | contig00002_30 or contig00006_223 | -
3PEPTabcpp: Tripeptide (LalaDgluMdap) transport via ABC system (periplasm) | L-alanine-D-glutamate-meso-2,6-diaminoheptanedioate [periplasm] + ATP [cytosol] + H2O [cytosol] => L-alanine-D-glutamate-meso-2,6-diaminoheptanedioate [cytosol] + ADP [cytosol] + H+ [cytosol] + Phosphate [cytosol] | several | - | (contig00002_62 and contig00003_229 and contig00007_128) or (contig00002_62 and contig00002_63 and contig00003_229 and contig00007_128) | -
MLDEP2pp: Murein L,D-endopeptidase (murein5px3p) (periplasm) | H2O + Two disacharide linked murein units, pentapeptide corsslinked tripeptide (A2pm->A2pm) (middle of chain) => Two linked disacharide pentapeptide and tripeptide murein units (uncrosslinked, middle of chain) | periplasm | - | contig00002_486 or contig00002_498 or contig00006_222 | -
MLTGY2pp: Murein lytic transglycosylase (murein4p3p) (periplasm) | Two linked disacharide tetrapeptide and tripeptide murein units (uncrosslinked, middle of chain) => N-Acetyl-D-glucosamine(anhydrous)N-Acetylmuramyl-tripeptide + N-Acetyl-D-glucosamine(anhydrous)N-Acetylmuramyl-tetrapeptide | periplasm | - | contig00003_206 or contig00005_326 | -